One subsystem of KBase model GCF_001548015.1, a genome-scale metabolic model of Methylobacterium aquaticum: 4 reactions and 4 genes.
The model file names no subsystems; reactions are grouped by the subsystem or pathway that their identifiers have in BiGG, VMH, KEGG or MetaCyc, so a group may be only a fragment of its pathway.

reaction | equation | compartment | EC | gene rule | PMID
rxn04712 | Fumarate + 2-Methylnaphthalene => Naphthyl-2-methyl-succinic acid | cytosol | 4.1.99.- | Maq22A_RS30455 and Maq22A_RS03780 | -
salicylate,NADH:oxygen oxidoreductase (1-hydroxylating,decarboxylating) | NADH + O2 + 2 H+ + 3-Methylsalicylate => H2O + NAD + CO2 + 3-Methylcatechol | cytosol | 1.14.13.1 | Maq22A_RS13750 and Maq22A_RS21755 | -
salicylate,NADH:oxygen oxidoreductase (1-hydroxylating,decarboxylating) | NADH + O2 + 2 H+ + m-Cresotic acid => H2O + NAD + CO2 + 4-Methylcatechol | cytosol | 1.14.13.1 | Maq22A_RS13750 and Maq22A_RS21755 | -
salicylate,NADH:oxygen oxidoreductase (1-hydroxylating,decarboxylating) | NADH + O2 + 2 H+ + 4-Hydroxymethylsalicylate => H2O + NAD + CO2 + 4-Hydroxymethylcatechol | cytosol | 1.14.13.1 | Maq22A_RS13750 and Maq22A_RS21755 | -

Genes: Maq22A_RS30455, Maq22A_RS03780, Maq22A_RS13750, Maq22A_RS21755

Subsystem: Naphthalene degradation